AGORA2 Staphylococcus aureus KLT6: Fatty acid synthesis
Organism: Staphylococcus aureus KLT6
124 reactions and 11 genes.

1. 2-methylpropionyl-ACPmalonyl-[acyl-carrier-protein] C-acyltransferase (decarboxylating), EC 2.3.1.41
   2-methylpropionyl-ACP,isobutyryl-ACP + H+ + Malonyl-[acyl-carrier protein] -> 4-methyl-3-oxo-pentanoyl-ACP + acyl carrier protein + CO2  (cytosol)
   Genes: H059_RS1000000213915 and H059_RS1000000213920

2. 4-methyl-3-oxo-pentanoyl-ACPNADP+ oxidoreductase, EC 1.1.1.100
   4-methyl-3-oxo-pentanoyl-ACP + H+ + NADPH <-> 4-methyl-3-hydroxy-pentanoyl-ACP + NADP+  (cytosol)
   Genes: H059_RS1000000215160

3. 3-methylbutanoyl-ACPmalonyl-[acyl-carrier-protein] C-acyltransferase (decarboxylating), EC 2.3.1.41
   3-methylbutanoyl-ACP,isovaleryl-ACP + H+ + Malonyl-[acyl-carrier protein] -> 5-methyl-3-oxo-hexanoyl-ACP + acyl carrier protein + CO2  (cytosol)
   Genes: H059_RS1000000213920 and H059_RS1000000213915

4. 5-methyl-3-oxo-hexanoyl-ACPNADP+ oxidoreductase, EC 1.1.1.100
   5-methyl-3-oxo-hexanoyl-ACP + H+ + NADPH <-> 5-methyl-3-hydroxy-hexanoyl-ACP + NADP+  (cytosol)
   Genes: H059_RS1000000215160

5. 5-methyl-3-hydroxy-hexanoyl-ACP hydro-lyase, EC 4.2.1.59
   5-methyl-3-hydroxy-hexanoyl-ACP -> 5-methyl-trans-hex-2-enoyl-ACP + H2O  (cytosol)

6. 5-methyl-trans-hex-2-enoyl-ACPNAD+ oxidoreductase (A-specific), EC 1.3.1.9
   5-methyl-trans-hex-2-enoyl-ACP + H+ + NADH -> 5-methyl-hexanoyl-ACP + NAD+  (cytosol)
   Genes: H059_RS1000000214050

7. 5-methyl-hexanoyl-ACPmalonyl-[acyl-carrier-protein] C-acyltransferase (decarboxylating), EC 2.3.1.41
   5-methyl-hexanoyl-ACP + H+ + Malonyl-[acyl-carrier protein] -> 7-methyl-3-oxo-octanoyl-ACP + acyl carrier protein + CO2  (cytosol)
   Genes: H059_RS1000000213920 and H059_RS1000000213915

8. 7-methyl-3-oxo-octanoyl-ACPNADP+ oxidoreductase, EC 1.1.1.100
   7-methyl-3-oxo-octanoyl-ACP + H+ + NADPH <-> 7-methyl-3-hydroxy-octanoyl-ACP + NADP+  (cytosol)
   Genes: H059_RS1000000215160

9. 7-methyl-3-hydroxy-octanoyl-ACP hydro-lyase, EC 4.2.1.59
   7-methyl-3-hydroxy-octanoyl-ACP -> 7-methyl-trans-oct-2-enoyl-ACP + H2O  (cytosol)

10. 7-methyl-trans-oct-2-enoyl-ACPNAD+ oxidoreductase (A-specific), EC 1.3.1.9
   7-methyl-trans-oct-2-enoyl-ACP + H+ + NADH -> 7-methyl-octanoyl-ACP + NAD+  (cytosol)
   Genes: H059_RS1000000214050

11. 7-methyl-octanoyl-ACPmalonyl-[acyl-carrier-protein] C-acyltransferase (decarboxylating), EC 2.3.1.41
   7-methyl-octanoyl-ACP + H+ + Malonyl-[acyl-carrier protein] -> 9-methyl-3-oxo-decanoyl-ACP + acyl carrier protein + CO2  (cytosol)
   Genes: H059_RS1000000213920 and H059_RS1000000213915

12. 9-methyl-3-oxo-decanoyl-ACPNADP+ oxidoreductase, EC 1.1.1.100
   9-methyl-3-oxo-decanoyl-ACP + H+ + NADPH <-> 9-methyl-3-hydroxy-decanoyl-ACP + NADP+  (cytosol)
   Genes: H059_RS1000000215160

13. 9-methyl-3-hydroxy-decanoyl-ACP hydro-lyase, EC 4.2.1.59
   9-methyl-3-hydroxy-decanoyl-ACP -> 9-methyl-trans-dec-2-enoyl-ACP + H2O  (cytosol)

14. 9-methyl-trans-dec-2-enoyl-ACPNAD+ oxidoreductase (A-specific), EC 1.3.1.9
   9-methyl-trans-dec-2-enoyl-ACP + H+ + NADH -> 9-methyl-decanoyl-ACP + NAD+  (cytosol)
   Genes: H059_RS1000000214050

15. 9-methyl-decanoyl-ACPmalonyl-[acyl-carrier-protein] C-acyltransferase (decarboxylating), EC 2.3.1.41
   9-methyl-decanoyl-ACP + H+ + Malonyl-[acyl-carrier protein] -> 11-methyl-3-oxo-dodecanoyl-ACP + acyl carrier protein + CO2  (cytosol)
   Genes: H059_RS1000000213915 and H059_RS1000000213920

16. 11-methyl-3-oxo-dodecanoyl-ACPNADP+ oxidoreductase, EC 1.1.1.100
   11-methyl-3-oxo-dodecanoyl-ACP + H+ + NADPH <-> 11-methyl-3-hydroxy-dodecanoyl-ACP + NADP+  (cytosol)
   Genes: H059_RS1000000215160

17. 11-methyl-3-hydroxy-dodecanoyl-ACP hydro-lyase, EC 4.2.1.59
   11-methyl-3-hydroxy-dodecanoyl-ACP -> 11-methyl-trans-dodec-2-enoyl-ACP + H2O  (cytosol)

18. 11-methyl-trans-dodec-2-enoyl-ACPNAD+ oxidoreductase (A-specific), EC 1.3.1.9
   11-methyl-trans-dodec-2-enoyl-ACP + H+ + NADH -> 11-methyl-dodecanoyl-ACP + NAD+  (cytosol)
   Genes: H059_RS1000000214050

19. 11-methyl-dodecanoyl-ACPmalonyl-[acyl-carrier-protein] C-acyltransferase (decarboxylating), EC 2.3.1.41
   11-methyl-dodecanoyl-ACP + H+ + Malonyl-[acyl-carrier protein] -> 13-methyl-3-oxo-tetra-decanoyl-ACP + acyl carrier protein + CO2  (cytosol)
   Genes: H059_RS1000000213920 and H059_RS1000000213915

20. 13-methyl-3-oxo-tetra-decanoyl-ACPNADP+ oxidoreductase, EC 1.1.1.100
   13-methyl-3-oxo-tetra-decanoyl-ACP + H+ + NADPH <-> 13-methyl-3-hydroxy-tetra-decanoyl-ACP + NADP+  (cytosol)
   Genes: H059_RS1000000215160

21. 13-methyl-3-hydroxy-tetra-decanoyl-ACP hydro-lyase, EC 4.2.1.59
   13-methyl-3-hydroxy-tetra-decanoyl-ACP -> 13-methyl-trans-tetra-dec-2-enoyl-ACP + H2O  (cytosol)

22. 13-methyl-trans-tetra-dec-2-enoyl-ACPNAD+ oxidoreductase (A-specific), EC 1.3.1.9
   13-methyl-trans-tetra-dec-2-enoyl-ACP + H+ + NADH -> 13-methyl-tetra-decanoyl-ACP + NAD+  (cytosol)
   Genes: H059_RS1000000214050

23. 13-methyl-tetra-decanoyl-ACPmalonyl-[acyl-carrier-protein] C-acyltransferase (decarboxylating), EC 2.3.1.41
   13-methyl-tetra-decanoyl-ACP + H+ + Malonyl-[acyl-carrier protein] -> 15-methyl-3-oxo-hexa-decanoyl-ACP + acyl carrier protein + CO2  (cytosol)
   Genes: H059_RS1000000213920 and H059_RS1000000213915

24. 15-methyl-3-oxo-hexa-decanoyl-ACPNADP+ oxidoreductase, EC 1.1.1.100
   15-methyl-3-oxo-hexa-decanoyl-ACP + H+ + NADPH <-> 15-methyl-3-hydroxy-hexa-decanoyl-ACP + NADP+  (cytosol)
   Genes: H059_RS1000000215160

25. 15-methyl-3-hydroxy-hexa-decanoyl-ACP hydro-lyase, EC 4.2.1.59
   15-methyl-3-hydroxy-hexa-decanoyl-ACP -> 15-methyl-trans-hexa-dec-2-enoyl-ACP + H2O  (cytosol)

26. 15-methyl-trans-hexa-dec-2-enoyl-ACPNAD+ oxidoreductase (A-specific), EC 1.3.1.9
   15-methyl-trans-hexa-dec-2-enoyl-ACP + H+ + NADH -> 15-methyl-hexa-decanoyl-ACP + NAD+  (cytosol)
   Genes: H059_RS1000000214050

27. 4-methyl-3-oxo-hexanoyl-ACPmalonyl-[acyl-carrier-protein] C-acyltransferase (decarboxylating), EC 2.3.1.41
   2-methylbutanoyl-ACP,2-methylbutyryl-ACP + H+ + Malonyl-[acyl-carrier protein] -> 4-methyl-3-oxo-hexanoyl-ACP + acyl carrier protein + CO2  (cytosol)
   Genes: H059_RS1000000213915 and H059_RS1000000213920

28. 4-methyl-3-oxo-hexanoyl-ACPNADP+ oxidoreductase, EC 1.1.1.100
   4-methyl-3-oxo-hexanoyl-ACP + H+ + NADPH <-> 4-methyl-3-hydroxy-hexanoyl-ACP + NADP+  (cytosol)
   Genes: H059_RS1000000215160

29. 4-methyl-3-hydroxy-hexanoyl-ACP hydro-lyase, EC 4.2.1.59
   4-methyl-3-hydroxy-hexanoyl-ACP -> 4-methyl-trans-hex-2-enoyl-ACP + H2O  (cytosol)

30. 4-methyl-trans-hex-2-enoyl-ACPNAD+ oxidoreductase (A-specific), EC 1.3.1.9
   4-methyl-trans-hex-2-enoyl-ACP + H+ + NADH -> 4-methyl-hexanoyl-ACP + NAD+  (cytosol)
   Genes: H059_RS1000000214050

31. 4-methyl-hexanoyl-ACPmalonyl-[acyl-carrier-protein] C-acyltransferase (decarboxylating), EC 2.3.1.41
   4-methyl-hexanoyl-ACP + H+ + Malonyl-[acyl-carrier protein] -> 6-methyl-3-oxo-octanoyl-ACP + acyl carrier protein + CO2  (cytosol)
   Genes: H059_RS1000000213915 and H059_RS1000000213920

32. 6-methyl-3-oxo-octanoyl-ACPNADP+ oxidoreductase, EC 1.1.1.100
   6-methyl-3-oxo-octanoyl-ACP + H+ + NADPH <-> 6-methyl-3-hydroxy-octanoyl-ACP + NADP+  (cytosol)
   Genes: H059_RS1000000215160

33. 6-methyl-3-hydroxy-octanoyl-ACP hydro-lyase, EC 4.2.1.59
   6-methyl-3-hydroxy-octanoyl-ACP -> 6-methyl-trans-oct-2-enoyl-ACP + H2O  (cytosol)

34. 6-methyl-trans-oct-2-enoyl-ACPNAD+ oxidoreductase (A-specific), EC 1.3.1.9
   6-methyl-trans-oct-2-enoyl-ACP + H+ + NADH -> 6-methyl-octanoyl-ACP + NAD+  (cytosol)
   Genes: H059_RS1000000214050

35. 6-methyl-octanoyl-ACPmalonyl-[acyl-carrier-protein] C-acyltransferase (decarboxylating), EC 2.3.1.41
   6-methyl-octanoyl-ACP + H+ + Malonyl-[acyl-carrier protein] -> 8-methyl-3-oxo-decanoyl-ACP + acyl carrier protein + CO2  (cytosol)
   Genes: H059_RS1000000213920 and H059_RS1000000213915

36. 8-methyl-3-oxo-decanoyl-ACPNADP+ oxidoreductase, EC 1.1.1.100
   8-methyl-3-oxo-decanoyl-ACP + H+ + NADPH <-> 8-methyl-3-hydroxy-decanoyl-ACP + NADP+  (cytosol)
   Genes: H059_RS1000000215160

37. 8-methyl-3-hydroxy-decanoyl-ACP hydro-lyase, EC 4.2.1.59
   8-methyl-3-hydroxy-decanoyl-ACP -> 8-methyl-trans-dec-2-enoyl-ACP + H2O  (cytosol)

38. 8-methyl-trans-dec-2-enoyl-ACPNAD+ oxidoreductase (A-specific), EC 1.3.1.9
   8-methyl-trans-dec-2-enoyl-ACP + H+ + NADH -> 8-methyl-decanoyl-ACP + NAD+  (cytosol)
   Genes: H059_RS1000000214050

39. 8-methyl-decanoyl-ACPmalonyl-[acyl-carrier-protein] C-acyltransferase (decarboxylating), EC 2.3.1.41
   8-methyl-decanoyl-ACP + H+ + Malonyl-[acyl-carrier protein] -> 10-methyl-3-oxo-dodecanoyl-ACP + acyl carrier protein + CO2  (cytosol)
   Genes: H059_RS1000000213920 and H059_RS1000000213915

40. 10-methyl-3-oxo-dodecanoyl-ACPNADP+ oxidoreductase, EC 1.1.1.100
   10-methyl-3-oxo-dodecanoyl-ACP + H+ + NADPH <-> 10-methyl-3-hydroxy-dodecanoyl-ACP + NADP+  (cytosol)
   Genes: H059_RS1000000215160

41. 10-methyl-3-hydroxy-dodecanoyl-ACP hydro-lyase, EC 4.2.1.59
   10-methyl-3-hydroxy-dodecanoyl-ACP -> 10-methyl-trans-dodec-2-enoyl-ACP + H2O  (cytosol)

42. 10-methyl-trans-dodec-2-enoyl-ACPNAD+ oxidoreductase (A-specific), EC 1.3.1.9
   10-methyl-trans-dodec-2-enoyl-ACP + H+ + NADH -> 10-methyl-dodecanoyl-ACP + NAD+  (cytosol)
   Genes: H059_RS1000000214050

43. 10-methyl-dodecanoyl-ACPmalonyl-[acyl-carrier-protein] C-acyltransferase (decarboxylating), EC 2.3.1.41
   10-methyl-dodecanoyl-ACP + H+ + Malonyl-[acyl-carrier protein] -> 12-methyl-3-oxo-tetra-decanoyl-ACP + acyl carrier protein + CO2  (cytosol)
   Genes: H059_RS1000000213915 and H059_RS1000000213920

44. 12-methyl-3-oxo-tetra-decanoyl-ACPNADP+ oxidoreductase, EC 1.1.1.100
   12-methyl-3-oxo-tetra-decanoyl-ACP + H+ + NADPH <-> 12-methyl-3-hydroxy-tetra-decanoyl-ACP + NADP+  (cytosol)
   Genes: H059_RS1000000215160

45. 12-methyl-3-hydroxy-tetra-decanoyl-ACP hydro-lyase, EC 4.2.1.59
   12-methyl-3-hydroxy-tetra-decanoyl-ACP -> 12-methyl-trans-tetra-dec-2-enoyl-ACP + H2O  (cytosol)

46. 12-methyl-trans-tetra-dec-2-enoyl-ACPNAD+ oxidoreductase (A-specific), EC 1.3.1.9
   12-methyl-trans-tetra-dec-2-enoyl-ACP + H+ + NADH -> 12-methyl-tetra-decanoyl-ACP + NAD+  (cytosol)
   Genes: H059_RS1000000214050

47. 12-methyl-tetra-decanoyl-ACPmalonyl-[acyl-carrier-protein] C-acyltransferase (decarboxylating), EC 2.3.1.41
   12-methyl-tetra-decanoyl-ACP + H+ + Malonyl-[acyl-carrier protein] -> 14-methyl-3-oxo-hexa-decanoyl-ACP + acyl carrier protein + CO2  (cytosol)
   Genes: H059_RS1000000213915 and H059_RS1000000213920

48. 14-methyl-3-oxo-hexa-decanoyl-ACPNADP+ oxidoreductase, EC 1.1.1.100
   14-methyl-3-oxo-hexa-decanoyl-ACP + H+ + NADPH <-> 14-methyl-3-hydroxy-hexa-decanoyl-ACP + NADP+  (cytosol)
   Genes: H059_RS1000000215160

49. 14-methyl-3-hydroxy-hexa-decanoyl-ACP hydro-lyase, EC 4.2.1.59
   14-methyl-3-hydroxy-hexa-decanoyl-ACP -> 14-methyl-trans-hexa-dec-2-enoyl-ACP + H2O  (cytosol)

50. 14-methyl-trans-hexa-dec-2-enoyl-ACPNAD+ oxidoreductase (A-specific), EC 1.3.1.9
   14-methyl-trans-hexa-dec-2-enoyl-ACP + H+ + NADH -> 14-methyl-hexa-decanoyl-ACP + NAD+  (cytosol)
   Genes: H059_RS1000000214050

51. acyl-CoA dehydrogenase (octanoyl-CoA), reversed, EC 1.3.8.7, 1.3.8.8
   H+ + NADH + trans-Oct-2-enoyl-CoA -> NAD+ + Octanoyl-CoA (n-C8:0CoA)  (cytosol)
   Genes: H059_RS1000000220130 or H059_RS1000000210275

52. acyl-CoA dehydrogenase (decanoyl-CoA), reversed, EC 1.3.8.7, 1.3.8.8
   trans-Dec-2-enoyl-CoA + H+ + NADH -> Decanoyl-CoA (n-C10:0CoA) + NAD+  (cytosol)
   Genes: H059_RS1000000220130 or H059_RS1000000210275

53. acyl-CoA dehydrogenase (dodecanoyl-CoA), reversed, EC 1.3.8.7, 1.3.8.8
   trans-Dodec-2-enoyl-CoA + H+ + NADH -> Dodecanoyl-CoA (n-C12:0CoA) + NAD+  (cytosol)
   Genes: H059_RS1000000220130 or H059_RS1000000210275

54. acyl-CoA dehydrogenase (tetradecanoyl-CoA), reversed, EC 1.3.8.7, 1.3.8.8
   H+ + NADH + trans-Tetradec-2-enoyl-CoA -> NAD+ + Tetradecanoyl-CoA (n-C14:0CoA)  (cytosol)
   Genes: H059_RS1000000210275 or H059_RS1000000220130

55. acyl-CoA dehydrogenase (hexadecanoyl-CoA), irreversible, EC 1.3.8.7, 1.3.8.8
   H+ + trans-Hexadec-2-enoyl-CoA + NADH -> NAD+ + Palmitoyl-CoA (n-C16:0CoA)  (cytosol)
   Genes: H059_RS1000000210275 or H059_RS1000000220130

56. 10-methyl-trans-undec-2-enoyl-ACPNAD+ oxidoreductase (A-specific), EC 1.3.1.9
   10-methyl-trans-undec-2-enoyl-ACP + H+ + NADH -> 10-methyl-undecanoyl-ACP + NAD+  (cytosol)
   Genes: H059_RS1000000214050

57. 10-methyl-undecanoyl-ACPmalonyl-[acyl-carrier-protein] C-acyltransferase (decarboxylating), EC 2.3.1.41
   10-methyl-undecanoyl-ACP + H+ + Malonyl-[acyl-carrier protein] -> 12-methyl-3-oxo-tridecanoyl-ACP + acyl carrier protein + CO2  (cytosol)
   Genes: H059_RS1000000213920 and H059_RS1000000213915

58. 12-methyl-3-oxo-tridecanoyl-ACPNADP+ oxidoreductase, EC 1.1.1.100
   12-methyl-3-oxo-tridecanoyl-ACP + H+ + NADPH <-> 12-methyl-3-hydroxy-tridecanoyl-ACP + NADP+  (cytosol)
   Genes: H059_RS1000000215160

59. 12-methyl-trans-tridec-2-enoyl-ACPNAD+ oxidoreductase (A-specific), EC 1.3.1.9
   12-methyl-trans-tridec-2-enoyl-ACP + H+ + NADH -> 12-methyl-tridecanoyl-ACP + NAD+  (cytosol)
   Genes: H059_RS1000000214050

60. 12-methyl-tridecanoyl-ACPmalonyl-[acyl-carrier-protein] C-acyltransferase (decarboxylating), EC 2.3.1.41
   12-methyl-tridecanoyl-ACP + H+ + Malonyl-[acyl-carrier protein] -> 14-methyl-3-oxo-pentadecanoyl-ACP + acyl carrier protein + CO2  (cytosol)
   Genes: H059_RS1000000213915 and H059_RS1000000213920

61. 14-methyl-3-oxo-pentadecanoyl-ACPNADP+ oxidoreductase, EC 1.1.1.100
   14-methyl-3-oxo-pentadecanoyl-ACP + H+ + NADPH <-> 14-methyl-3-hydroxy-pentadecanoyl-ACP + NADP+  (cytosol)
   Genes: H059_RS1000000215160

62. 14-methyl-trans-pentadec-2-enoyl-ACPNAD+ oxidoreductase (A-specific), EC 1.3.1.9
   14-methyl-trans-pentadec-2-enoyl-ACP + H+ + NADH -> 14-methyl-pentadecanoyl-ACP + NAD+  (cytosol)
   Genes: H059_RS1000000214050

63. 4-methyl-trans-pent-2-enoyl-ACPNAD+ oxidoreductase (A-specific), EC 1.3.1.9
   4-methyl-trans-pent-2-enoyl-ACP + H+ + NADH -> 4-methyl-pentanoyl-ACP + NAD+  (cytosol)
   Genes: H059_RS1000000214050

64. 4-methyl-pentanoyl-ACPmalonyl-[acyl-carrier-protein] C-acyltransferase (decarboxylating), EC 2.3.1.41
   4-methyl-pentanoyl-ACP + H+ + Malonyl-[acyl-carrier protein] -> 6-methyl-3-oxo-heptanoyl-ACP + acyl carrier protein + CO2  (cytosol)
   Genes: H059_RS1000000213915 and H059_RS1000000213920

65. 6-methyl-3-oxo-heptanoyl-ACPNADP+ oxidoreductase, EC 1.1.1.100
   6-methyl-3-oxo-heptanoyl-ACP + H+ + NADPH <-> 6-methyl-3-hydroxy-heptanoyl-ACP + NADP+  (cytosol)
   Genes: H059_RS1000000215160

66. 6-methyl-trans-hept-2-enoyl-ACPNAD+ oxidoreductase (A-specific), EC 1.3.1.9
   6-methyl-trans-hept-2-enoyl-ACP + H+ + NADH -> 6-methyl-heptanoyl-ACP + NAD+  (cytosol)
   Genes: H059_RS1000000214050

67. 6-methyl-heptanoyl-ACPmalonyl-[acyl-carrier-protein] C-acyltransferase (decarboxylating), EC 2.3.1.41
   6-methyl-heptanoyl-ACP + H+ + Malonyl-[acyl-carrier protein] -> 8-methyl-3-oxo-nonanoyl-ACP + acyl carrier protein + CO2  (cytosol)
   Genes: H059_RS1000000213920 and H059_RS1000000213915

68. 8-methyl-3-oxo-nonanoyl-ACPNADP+ oxidoreductase, EC 1.1.1.100
   8-methyl-3-oxo-nonanoyl-ACP + H+ + NADPH <-> 8-methyl-3-hydroxy-nonanoyl-ACP + NADP+  (cytosol)
   Genes: H059_RS1000000215160

69. 8-methyl-trans-non-2-enoyl-ACPNAD+ oxidoreductase (A-specific), EC 1.3.1.9
   8-methyl-trans-non-2-enoyl-ACP + H+ + NADH -> 8-methyl-nonanoyl-ACP + NAD+  (cytosol)
   Genes: H059_RS1000000214050

70. 8-methyl-nonanoyl-ACPmalonyl-[acyl-carrier-protein] C-acyltransferase (decarboxylating), EC 2.3.1.41
   8-methyl-nonanoyl-ACP + H+ + Malonyl-[acyl-carrier protein] -> 10-methyl-3-oxo-undecanoyl-ACP + acyl carrier protein + CO2  (cytosol)
   Genes: H059_RS1000000213915 and H059_RS1000000213920

71. 10-methyl-3-oxo-undecanoyl-ACPNADP+ oxidoreductase, EC 1.1.1.100
   10-methyl-3-oxo-undecanoyl-ACP + H+ + NADPH <-> 10-methyl-3-hydroxy-undecanoyl-ACP + NADP+  (cytosol)
   Genes: H059_RS1000000215160

72. 2-Methylprop-2-enoyl-CoA (2-Methylbut-2-enoyl-CoA), EC 4.2.1.17
   2-methylcrotonoyl-CoA(4-) + H2O <-> (2S,3S)-3-hydroxy-2-methylbutanoyl-CoA(4-)  (cytosol)
   Genes: H059_RS1000000210545

73. 3-hydroxyacyl-CoA dehydrogenase (2-Methylacetoacetyl-CoA), EC 1.1.1.35
   (2S,3S)-3-hydroxy-2-methylbutanoyl-CoA(4-) + NAD+ <-> 2-methylacetoacetyl-CoA(4-) + H+ + NADH  (cytosol)
   Genes: (H059_RS1000000210545 or H059_RS1000000220445) and H059_RS1000000210545

74. Fatty-Acid- Coenzyme A Ligase (Tetradecanoate), EC 6.2.1.3
   ATP + CoA + tetradecanoate (n-C14:0) -> AMP + Diphosphate + Tetradecanoyl-CoA (n-C14:0CoA)  (cytosol)
   Genes: H059_RS1000000210295 or H059_RS1000000210555 or H059_RS1000000212180

75. C160 Fatty Acid Activation, EC 6.2.1.3
   ATP + CoA + Hexadecanoate (n-C16:0) -> AMP + Palmitoyl-CoA (n-C16:0CoA) + Diphosphate  (cytosol)
   Genes: H059_RS1000000210555 or H059_RS1000000210295 or H059_RS1000000212180

76. Fatty-Acid- Coenzyme A Ligase (Hexadecenoate)
   ATP + CoA + Hexadecenoate (n-C16:1) <-> AMP + Hexadecenoyl-CoA (n-C16:1CoA) + Diphosphate  (cytosol)
   Genes: H059_RS1000000210555 or H059_RS1000000210295 or H059_RS1000000212180

77. C180 Fatty Acid Activation, EC 6.2.1.3
   ATP + CoA + octadecanoate (n-C18:0) -> AMP + Diphosphate + Stearoyl-CoA (n-C18:0CoA)  (cytosol)
   Genes: H059_RS1000000212180 or H059_RS1000000210555 or H059_RS1000000210295

78. C181 Fatty Acid Activation, EC 6.2.1.3
   ATP + CoA + octadecenoate (n-C18:1) -> AMP + Octadecenoyl-CoA (n-C18:1CoA) + Diphosphate  (cytosol)
   Genes: H059_RS1000000210555 or H059_RS1000000210295 or H059_RS1000000212180

79. fatty-acid--CoA ligase (ANTEISO15), EC 6.2.1.3
   ATP + CoA + Fatty acid (Anteiso-C15:0) <-> fa4coa,Anteiso-C15:0 CoA Anteisopentadecanoyl-CoA + AMP + Diphosphate  (cytosol)
   Genes: H059_RS1000000210555 or H059_RS1000000210295 or H059_RS1000000212180

80. fatty-acid--CoA ligase (ANTEISO17), EC 6.2.1.3
   ATP + CoA + Fatty acid (Anteiso-C17:0) <-> fa12coa,Anteiso-C17:0 CoA Anteisoheptadecanoyl-CoA + AMP + Diphosphate  (cytosol)
   Genes: H059_RS1000000212180 or H059_RS1000000210555 or H059_RS1000000210295

81. fatty-acid--CoA ligase (ISO14), EC 6.2.1.3
   ATP + CoA + Fatty acid (Iso-C14:0) <-> AMP + fa1coa,Iso-C14:0 CoA Isotetradecanoyl-CoA + Diphosphate  (cytosol)
   Genes: H059_RS1000000212180 or H059_RS1000000210295 or H059_RS1000000210555

82. fatty-acid--CoA ligase (ISO15), EC 6.2.1.3
   ATP + CoA + Fatty acid (Iso-C15:0) <-> AMP + fa3coa,Iso-C15:0 CoA Isopentadecanoyl-CoA + Diphosphate  (cytosol)
   Genes: H059_RS1000000212180 or H059_RS1000000210295 or H059_RS1000000210555

83. fatty-acid--CoA ligase (ISO16), EC 6.2.1.3
   ATP + CoA + Fatty acid (iso-C16:0) <-> AMP + fa6coa,Iso-C16:0 CoA Isohexadecanoyl-CoA + Diphosphate  (cytosol)
   Genes: H059_RS1000000212180 or H059_RS1000000210555 or H059_RS1000000210295

84. fatty-acid--CoA ligase (ISO17), EC 6.2.1.3
   ATP + CoA + Fatty acid (Iso-C17:0) <-> AMP + fa11coa, Iso-C17:0 CoA Isoheptadecanoyl-CoA + Diphosphate  (cytosol)
   Genes: H059_RS1000000210555 or H059_RS1000000210295 or H059_RS1000000212180

85. 3-hydroxyacyl-CoA dehydrogenase (acetoacetyl-CoA), EC 1.1.1.35
   Acetoacetyl-CoA + H+ + NADH <-> (S)-3-hydroxybutanoyl-CoA(4-) + NAD+  (cytosol)
   Genes: H059_RS1000000210545 and (H059_RS1000000210545 or H059_RS1000000220445)

86. 3-hydroxyacyl-CoA dehydrogenase (3-oxohexanoyl-CoA), EC 1.1.1.35
   3-Oxohexanoyl-CoA + H+ + NADH <-> (S)-3-Hydroxyhexanoyl-CoA + NAD+  (cytosol)
   Genes: (H059_RS1000000210545 or H059_RS1000000220445) and H059_RS1000000210545

87. 3-hydroxyacyl-CoA dehydrogenase (3-oxooctanoyl-CoA), EC 1.1.1.35
   3-Oxooctanoyl-CoA + H+ + NADH <-> (S)-3-Hydroxyoctanoyl-CoA + NAD+  (cytosol)
   Genes: H059_RS1000000210545 and (H059_RS1000000220445 or H059_RS1000000210545)

88. 3-hydroxyacyl-CoA dehydrogenase (3-oxodecanoyl-CoA), EC 1.1.1.35
   3-Oxodecanoyl-CoA + H+ + NADH <-> (S)-3-Hydroxydecanoyl-CoA + NAD+  (cytosol)
   Genes: H059_RS1000000210545 and (H059_RS1000000210545 or H059_RS1000000220445)

89. 3-hydroxyacyl-CoA dehydrogenase (3-oxododecanoyl-CoA), EC 1.1.1.35
   3-Oxododecanoyl-CoA + H+ + NADH <-> (S)-3-Hydroxydodecanoyl-CoA + NAD+  (cytosol)
   Genes: (H059_RS1000000210545 or H059_RS1000000220445) and H059_RS1000000210545

90. 3-hydroxyacyl-CoA dehydrogenase (3-oxotetradecanoyl-CoA), EC 1.1.1.35
   3-Oxotetradecanoyl-CoA + H+ + NADH <-> (S)-3-Hydroxytetradecanoyl-CoA + NAD+  (cytosol)
   Genes: H059_RS1000000210545 and (H059_RS1000000210545 or H059_RS1000000220445)

91. 3-hydroxyacyl-CoA dehydrogenase (3-oxohexadecanoyl-CoA), EC 1.1.1.35
   3-oxopalmitoyl-CoA(4-) + H+ + NADH <-> (S)-3-Hydroxyhexadecanoyl-CoA + NAD+  (cytosol)
   Genes: H059_RS1000000210545 and (H059_RS1000000210545 or H059_RS1000000220445)

92. 3-hydroxyadipyl-CoA dehydrogenase (NADH), EC 1.1.1.35
   (3S)-3-Hydroxyadipyl-CoA + NAD+ -> H+ + NADH + 3-Oxoadipyl-CoA  (cytosol)
   Genes: H059_RS1000000210545 and (H059_RS1000000220445 or H059_RS1000000210545)

93. beta-ketoacyl-ACP synthase, EC 2.3.1.41
   Acetyl-ACP + H+ + Malonyl-[acyl-carrier protein] -> acyl carrier protein + Acetoacetyl-ACP + CO2  (cytosol)
   Genes: H059_RS1000000213915 and H059_RS1000000213920

94. 3-oxoacyl-[acyl-carrier-protein] reductase (n-C4:0), EC 1.1.1.100
   Acetoacetyl-ACP + H+ + NADPH <-> (3R)-3-Hydroxyacyl-[acyl-carrier protein] + NADP+  (cytosol)
   Genes: H059_RS1000000215160

95. 3-hydroxyacyl-[acyl-carrier-protein] dehydratase (n-C4:0), EC 4.2.1.59
   (3R)-3-Hydroxyacyl-[acyl-carrier protein] -> But-2-enoyl-[acyl-carrier protein] + H2O  (cytosol)

96. enoyl-[acyl-carrier-protein] reductase (NADH) (n-C4:0), EC 1.3.1.9
   But-2-enoyl-[acyl-carrier protein] + H+ + NADH -> Butyryl-ACP (n-C4:0ACP) + NAD+  (cytosol)
   Genes: H059_RS1000000214050

97. 3-oxoacyl-[acyl-carrier-protein] synthase (n-C6:0), EC 2.3.1.41
   Butyryl-ACP (n-C4:0ACP) + H+ + Malonyl-[acyl-carrier protein] -> 3-Oxohexanoyl-[acyl-carrier protein] + acyl carrier protein + CO2  (cytosol)
   Genes: H059_RS1000000213915 and H059_RS1000000213920

98. 3-oxoacyl-[acyl-carrier-protein] reductase (n-C6:0), EC 1.1.1.100
   3-Oxohexanoyl-[acyl-carrier protein] + H+ + NADPH <-> (R)-3-Hydroxyhexanoyl-[acyl-carrier protein] + NADP+  (cytosol)
   Genes: H059_RS1000000215160

99. 3-hydroxyacyl-[acyl-carrier-protein] dehydratase (n-C6:0), EC 4.2.1.59
   (R)-3-Hydroxyhexanoyl-[acyl-carrier protein] -> H2O + trans-Hex-2-enoyl-[acyl-carrier protein]  (cytosol)

100. enoyl-[acyl-carrier-protein] reductase (NADH) (n-C6:0), EC 1.3.1.9
   H+ + NADH + trans-Hex-2-enoyl-[acyl-carrier protein] -> Hexanoyl-ACP (n-C6:0ACP) + NAD+  (cytosol)
   Genes: H059_RS1000000214050

101. 3-oxoacyl-[acyl-carrier-protein] synthase (n-C8:0), EC 2.3.1.41
   H+ + Hexanoyl-ACP (n-C6:0ACP) + Malonyl-[acyl-carrier protein] -> 3-Oxooctanoyl-[acyl-carrier protein] + acyl carrier protein + CO2  (cytosol)
   Genes: H059_RS1000000213915 and H059_RS1000000213920

102. 3-oxoacyl-[acyl-carrier-protein] reductase (n-C8:0), EC 1.1.1.100
   3-Oxooctanoyl-[acyl-carrier protein] + H+ + NADPH <-> (R)-3-Hydroxyoctanoyl-[acyl-carrier protein] + NADP+  (cytosol)
   Genes: H059_RS1000000215160

103. 3-hydroxyacyl-[acyl-carrier-protein] dehydratase (n-C8:0), EC 4.2.1.59
   (R)-3-Hydroxyoctanoyl-[acyl-carrier protein] -> H2O + trans-Oct-2-enoyl-[acyl-carrier protein]  (cytosol)

104. enoyl-[acyl-carrier-protein] reductase (NADH) (n-C8:0), EC 1.3.1.9
   H+ + NADH + trans-Oct-2-enoyl-[acyl-carrier protein] -> NAD+ + Octanoyl-ACP (n-C8:0ACP)  (cytosol)
   Genes: H059_RS1000000214050

105. 3-oxoacyl-[acyl-carrier-protein] synthase (n-C10:0), EC 2.3.1.41
   H+ + Malonyl-[acyl-carrier protein] + Octanoyl-ACP (n-C8:0ACP) -> 3-Oxodecanoyl-[acyl-carrier protein] + acyl carrier protein + CO2  (cytosol)
   Genes: H059_RS1000000213915 and H059_RS1000000213920

106. 3-oxoacyl-[acyl-carrier-protein] reductase (n-C10:0), EC 1.1.1.100
   3-Oxodecanoyl-[acyl-carrier protein] + H+ + NADPH <-> (R)-3-Hydroxydecanoyl-[acyl-carrier protein] + NADP+  (cytosol)
   Genes: H059_RS1000000215160

107. 3-hydroxyacyl-[acyl-carrier-protein] dehydratase (n-C10:0), EC 4.2.1.59
   (R)-3-Hydroxydecanoyl-[acyl-carrier protein] -> H2O + trans-Dec-2-enoyl-[acyl-carrier protein]  (cytosol)

108. enoyl-[acyl-carrier-protein] reductase (NADH) (n-C10:0), EC 1.3.1.9
   H+ + NADH + trans-Dec-2-enoyl-[acyl-carrier protein] -> Decanoyl-ACP (n-C10:0ACP) + NAD+  (cytosol)
   Genes: H059_RS1000000214050

109. 3-oxoacyl-[acyl-carrier-protein] synthase (n-C12:0), EC 2.3.1.41
   Decanoyl-ACP (n-C10:0ACP) + H+ + Malonyl-[acyl-carrier protein] -> 3-Oxododecanoyl-[acyl-carrier protein] + acyl carrier protein + CO2  (cytosol)
   Genes: H059_RS1000000213915 and H059_RS1000000213920

110. 3-oxoacyl-[acyl-carrier-protein] reductase (n-C12:0), EC 1.1.1.100
   3-Oxododecanoyl-[acyl-carrier protein] + H+ + NADPH <-> (R)-3-Hydroxydodecanoyl-[acyl-carrier protein] + NADP+  (cytosol)
   Genes: H059_RS1000000215160

111. 3-hydroxyacyl-[acyl-carrier-protein] dehydratase (n-C12:0), EC 4.2.1.59
   (R)-3-Hydroxydodecanoyl-[acyl-carrier protein] -> H2O + trans-Dodec-2-enoyl-[acyl-carrier protein]  (cytosol)

112. enoyl-[acyl-carrier-protein] reductase (NADH) (n-C12:0), EC 1.3.1.9
   H+ + NADH + trans-Dodec-2-enoyl-[acyl-carrier protein] -> Dodecanoyl-ACP (n-C12:0ACP) + NAD+  (cytosol)
   Genes: H059_RS1000000214050

113. 3-oxoacyl-[acyl-carrier-protein] synthase (n-C14:0), EC 2.3.1.41
   Dodecanoyl-ACP (n-C12:0ACP) + H+ + Malonyl-[acyl-carrier protein] -> 3-Oxotetradecanoyl-[acyl-carrier protein] + acyl carrier protein + CO2  (cytosol)
   Genes: H059_RS1000000213915 and H059_RS1000000213920

114. 3-oxoacyl-[acyl-carrier-protein] reductase (n-C14:0), EC 1.1.1.100
   3-Oxotetradecanoyl-[acyl-carrier protein] + H+ + NADPH <-> (R)-3-Hydroxytetradecanoyl-[acyl-carrier protein] + NADP+  (cytosol)
   Genes: H059_RS1000000215160

115. 3-hydroxyacyl-[acyl-carrier-protein] dehydratase (n-C14:0), EC 4.2.1.59
   (R)-3-Hydroxytetradecanoyl-[acyl-carrier protein] -> H2O + trans-Tetradec-2-enoyl-[acyl-carrier protein]  (cytosol)

116. enoyl-[acyl-carrier-protein] reductase (NADH) (n-C14:0), EC 1.3.1.9
   H+ + NADH + trans-Tetradec-2-enoyl-[acyl-carrier protein] -> Myristoyl-ACP (n-C14:0ACP) + NAD+  (cytosol)
   Genes: H059_RS1000000214050

117. 3-oxoacyl-[acyl-carrier-protein] synthase (n-C16:0), EC 2.3.1.41
   H+ + Malonyl-[acyl-carrier protein] + Myristoyl-ACP (n-C14:0ACP) -> 3-Oxohexadecanoyl-[acyl-carrier protein] + acyl carrier protein + CO2  (cytosol)
   Genes: H059_RS1000000213915 and H059_RS1000000213920

118. 3-oxoacyl-[acyl-carrier-protein] reductase (n-C16:0), EC 1.1.1.100
   3-Oxohexadecanoyl-[acyl-carrier protein] + H+ + NADPH <-> R-3-hydroxypalmitoyl-[acyl-carrier protein] + NADP+  (cytosol)
   Genes: H059_RS1000000215160

119. 3-hydroxyacyl-[acyl-carrier-protein] dehydratase (n-C16:0), EC 4.2.1.59
   R-3-hydroxypalmitoyl-[acyl-carrier protein] -> H2O + trans-Hexadec-2-enoyl-[acyl-carrier protein]  (cytosol)

120. enoyl-[acyl-carrier-protein] reductase (NADH) (n-C16:0), EC 1.3.1.9
   H+ + NADH + trans-Hexadec-2-enoyl-[acyl-carrier protein] -> NAD+ + Palmitoyl-ACP (n-C16:0ACP)  (cytosol)
   Genes: H059_RS1000000214050

121. 3-oxoacyl-[acyl-carrier-protein] synthase (n-C18:0), EC 2.3.1.41
   H+ + Malonyl-[acyl-carrier protein] + Palmitoyl-ACP (n-C16:0ACP) -> 3-Oxooctadecanoyl-[acyl-carrier protein] + acyl carrier protein + CO2  (cytosol)
   Genes: H059_RS1000000213920 and H059_RS1000000213915

122. 3-oxoacyl-[acyl-carrier-protein] reductase (n-C18:0), EC 1.1.1.100
   3-Oxooctadecanoyl-[acyl-carrier protein] + H+ + NADPH <-> (R)-3-Hydroxyoctadecanoyl-[acyl-carrier protein] + NADP+  (cytosol)
   Genes: H059_RS1000000215160

123. 3-hydroxyacyl-[acyl-carrier-protein] dehydratase (n-C18:0), EC 4.2.1.59
   (R)-3-Hydroxyoctadecanoyl-[acyl-carrier protein] -> H2O + trans-octadec-2-enoyl-[acyl-carrier protein]  (cytosol)

124. enoyl-[acyl-carrier-protein] reductase (NADH) (n-C18:0), EC 1.3.1.9
   H+ + NADH + trans-octadec-2-enoyl-[acyl-carrier protein] -> NAD+ + Octadecanoyl-ACP (n-C18:0ACP)  (cytosol)
   Genes: H059_RS1000000214050

Genes: H059_RS1000000215160, H059_RS1000000213915, H059_RS1000000213920, H059_RS1000000220130, H059_RS1000000210275, H059_RS1000000214050, H059_RS1000000210545, H059_RS1000000210295, H059_RS1000000210555, H059_RS1000000212180, H059_RS1000000220445